One subsystem of AGORA2 Lactobacillus plantarum WCFS1, a genome-scale metabolic model of Lactobacillus plantarum WCFS1, version 2.01: 10 reactions and 12 genes.
Reactions are grouped by the subsystem they have in other AGORA2 strains.

1. Acetyl Coenzyme A C-Acetyltransferase, EC 2.3.1.9
   2 Acetyl-CoA <-> Acetoacetyl-CoA + CoA  (cytoplasm)

2. anthranilate synthase, EC 4.1.3.27
   chorismate + L-glutamine -> anthranilate + L-glutamate + H+ + Pyruvate  (cytoplasm)
   Genes: 220668.9.1393_1.peg or 220668.9.1394_2.peg

3. anthranilate phosphoribosyltransferase, EC 2.4.2.18
   anthranilate + 5-Phospho-alpha-D-ribose 1-diphosphate -> Diphosphate + N-(5-Phospho-D-ribosyl)anthranilate  (cytoplasm)
   Genes: 220668.9.1395_5.peg

4. phosphoribosylanthranilate isomerase, EC 5.3.1.24
   N-(5-Phospho-D-ribosyl)anthranilate <-> 1-(2-Carboxyphenylamino)-1-deoxy-D-ribulose 5-phosphate  (cytoplasm)
   Genes: 220668.9.1397_6.peg

5. indole-3-glycerol-phosphate synthase, EC 4.1.1.48
   1-(2-Carboxyphenylamino)-1-deoxy-D-ribulose 5-phosphate + H+ -> C-(3-Indolyl)-glycerol 3-phosphate + CO2 + H2O  (cytoplasm)
   Genes: 220668.9.1396_9.peg

6. tryptophan synthase (indoleglycerol phosphate), EC 4.2.1.20
   C-(3-Indolyl)-glycerol 3-phosphate + L-serine -> Glyceraldehyde 3-phosphate + H2O + L-tryptophan  (cytoplasm)
   Genes: 220668.9.1398_11.peg or 220668.9.1399_10.peg

7. tryptophan transaminase, EC 2.6.1.27
   2-Oxoglutarate + L-tryptophan <-> L-glutamate + Indolepyruvate  (cytoplasm)
   Genes: 220668.9.peg.2143

8. tryptophan synthase (indoleglycerol phosphate), EC 4.1.2.8, 4.2.1.20
   C-(3-Indolyl)-glycerol 3-phosphate -> Glyceraldehyde 3-phosphate + Indole  (cytoplasm)
   Genes: 220668.9.peg.1398 and 220668.9.peg.1399

9. tryptophan synthase (indole), EC 4.2.1.122, 4.2.1.20
   Indole + L-serine -> H2O + L-tryptophan  (cytoplasm)
   Genes: 220668.9.peg.1398 and 220668.9.peg.1399

10. anthranilate synthase 2, EC 4.1.3.27
   chorismate + Ammonium -> anthranilate + H2O + H+ + Pyruvate  (cytoplasm)
   Genes: 220668.9.peg.1393 and 220668.9.peg.1394

Subsystem: Tryptophan metabolism